Organism: Cetobacterium somerae ATCC BAA-474
Category: Metabolite Pathway / Metabolic
Propagated by homology from SMP0000906

## Summary
The synthesis of amino sugars and nucleotide sugars starts with the phosphorylation of N-Acetylmuramic acid (MurNac) through its transport from the periplasmic space to the cytoplasm. Once in the cytoplasm, MurNac and water undergo a reversible reaction through a N-acetylmuramic acid 6-phosphate etherase, producing a D-lactic acid and N-Acetyl-D-Glucosamine 6-phosphate. This latter compound can also be introduced into the cytoplasm through a phosphorylating PTS permase in the inner membrane that allows for the transport of N-Acetyl-D-glucosamine from the periplasmic space. N-Acetyl-D-Glucosamine 6-phosphate can also be obtained from chitin dependent reactions. Chitin is hydrated through a bifunctional chitinase to produce chitobiose. This in turn gets hydrated by a beta-hexosaminidase to produce N-acetyl-D-glucosamine. The latter undergoes an atp dependent phosphorylation leading to the production of N-Acetyl-D-Glucosamine 6-phosphate. N-Acetyl-D-Glucosamine 6-phosphate is then be deacetylated in order to produce Glucosamine 6-phosphate through a N-acetylglucosamine-6-phosphate deacetylase. This compound can either be isomerized or deaminated into Beta-D-fructofuranose 6-phosphate through a glucosamine-fructose-6-phosphate aminotransferase and a glucosamine-6-phosphate deaminase respectively. Glucosamine 6-phosphate undergoes a reversible reaction to glucosamine 1 phosphate through a phosphoglucosamine mutase. This compound is then acetylated through a bifunctional protein glmU to produce a N-Acetyl glucosamine 1-phosphate. N-Acetyl glucosamine 1-phosphate enters the nucleotide sugar synthesis by reacting with UTP and hydrogen ion through a bifunctional protein glmU releasing pyrophosphate and a Uridine diphosphate-N-acetylglucosamine.This compound can either be isomerized into a UDP-N-acetyl-D-mannosamine or undergo a reaction with phosphoenolpyruvic acid through UDP-N-acetylglucosamine 1-carboxyvinyltransferase releasing a phosphate and a UDP-N-Acetyl-alpha-D-glucosamine-enolpyruvate. UDP-N-acetyl-D-mannosamine undergoes a NAD dependent dehydrogenation through a UDP-N-acetyl-D-mannosamine dehydrogenase, releasing NADH, a hydrogen ion and a UDP-N-Acetyl-alpha-D-mannosaminuronate, This compound is then used in the production of enterobacterial common antigens. UDP-N-Acetyl-alpha-D-glucosamine-enolpyruvate is reduced through a NADPH dependent UDP-N-acetylenolpyruvoylglucosamine reductase, releasing a NADP and a UDP-N-acetyl-alpha-D-muramate. This compound is involved in the D-glutamine and D-glutamate metabolism.

Pathway: Amino Sugar and Nucleotide Sugar Metabolism II (SMP0437924)